One subsystem of Lactobacillus sakei subsp. sakei 23K (Tjmoutinho/Lactobacillus), a genome-scale metabolic model of Latilactobacillus sakei subsp. sakei 23K: 4 reactions and 4 genes.
The model file names no subsystems; reactions are grouped by the subsystem or pathway that their identifiers have in BiGG, VMH, KEGG or MetaCyc, so a group may be only a fragment of its pathway.

reaction | equation | compartment | EC | gene rule | PMID
ATP:shikimate 3-phosphotransferase | ATP + Shikimate ⇌ ADP + H+ + 3-phosphoshikimate | cytosol | 2.7.1.71 | 314315_._12_._peg_._866 | -
Shikimate:NADP+ 3-oxidoreductase | NADP + Shikimate ⇌ NADPH + H+ + 3-Dehydroshikimate | cytosol | 1.1.1.25, 1.1.1.282 | 314315_._12_._peg_._863 | -
Phosphoenolpyruvate:D-erythrose-4-phosphate C-(1-carboxyvinyl)transferase (phosphate hydrolysing, 2-carboxy-2-oxoethyl-forming) | H2O + Phosphoenolpyruvate + D-Erythrose4-phosphate → Phosphate + DAHP | cytosol | 2.5.1.54, 4.1.2.15 | 314315_._12_._peg_._864 | -
2-Dehydro-3-deoxy-D-arabino-heptonate 7-phosphate phosphate-lyase (cyclyzing) | DAHP → Phosphate + 5-Dehydroquinate | cytosol | 4.2.3.4 | 314315_._12_._peg_._865 | -

Subsystem: Phenylalanine, tyrosine and tryptophan biosynthesis